# Lysosome - Enterobacter hormaechei CAV1176
KEGG pathway ehm04142
Organism: Enterobacter hormaechei CAV1176 (Prokaryotes > Bacteria > Enterobacteria > Enterobacter)
The steps and any description are KEGG's general ones. This genome's genes are matched to them by orthology.
Class: Cellular Processes > Transport and catabolism

Lysosomes are membrane-delimited organelles in animal cells serving as the cell's main digestive compartment to which all sorts of macromolecules are delivered for degradation. They contain more than 40 hydrolases in an acidic environment (pH of about 5). After synthesis in the ER, lysosomal enzymes are decorated with mannose-6-phosphate residues, which are recognized by mannose-6-phosphate receptors in the trans-Golgi network. They are packaged into clathrin-coated vesicles and are transported to late endosomes. Substances for digestion are acquired by the lysosomes via a series of processes including endocytosis, phagocytosis, and autophagy.

Genes:
AB284_22550: beta-N-acetylhexosaminidase [K12373; EC 3.2.1.52]
AB284_09385: N(4)-(beta-N-acetylglucosaminyl)-L-asparaginase [K01444; EC 3.5.1.26]
